Cardiolipin Biosynthesis CL(a-13:0/a-15:0/18:2(9Z,11Z)/a-25:0) (SMP0043972, PW044876)

Organism: Homo sapiens
Category: Disease

Description
Cardiolipin (CL) is an important component of the inner mitochondrial membrane where it constitutes about 20% of the total lipid composition. It is essential for the optimal function of numerous enzymes that are involved in mitochondrial energy metabolism. (Wikipedia) Cardiolipin biosynthesis occurs mainly in the mitochondria, but there also exists an alternative synthesis route for CDP-diacylglycerol that takes place in the endoplasmic reticulum. This second route may supplement this pathway. All membrane-localized enzymes are coloured dark green in the image. First, dihydroxyacetone phosphate (or glycerone phosphate) from glycolysis is used by the cytosolic enzyme glycerol-3-phosphate dehydrogenase [NAD(+)] to synthesize sn-glycerol 3-phosphate. Second, the mitochondrial outer membrane enzyme glycerol-3-phosphate acyltransferase esterifies an acyl-group to the sn-1 position of sn-glycerol 3-phosphate to form 1-acyl-sn-glycerol 3-phosphate (lysophosphatidic acid or LPA). Third, the enzyme 1-acyl-sn-glycerol-3-phosphate acyltransferase converts LPA into phosphatidic acid (PA or 1,2-diacyl-sn-glycerol 3-phosphate) by esterifying an acyl-group to the sn-2 position of the glycerol backbone. PA is then transferred to the inner mitochondrial membrane to continue cardiolipin synthesis. Fourth, magnesium-dependent phosphatidate cytidylyltransferase catalyzes the conversion of PA into CDP-diacylglycerol. Fifth, CDP-diacylglycerol--glycerol-3-phosphate 3-phosphatidyltransferase synthesizes phosphatidylglycerophosphate (PGP). Sixth, phosphatidylglycerophosphatase and protein-tyrosine phosphatase dephosphorylates PGP to form phosphatidylglycerol (PG). Last, cardiolipin synthase catalyzes the synthesis of cardiolipin by transferring a phosphatidyl group from a second CDP-diacylglycerol to PG. It requires a divalent metal cation cofactor. Newly synthesized cardiolipins undergo remodeling, a process carried out by the enzyme tafazzin. A mutated tafazzin gene disrupts this post-synthetic remodeling and causes Barth syndrome (BTHS), an X-linked human disease (PMID: 16973164). BTHS patients seem to lack acyl specificity and consequently, many potential cardiolipin species can exist (PMID: 16226238).

Reactions and transport
1. NADH + Dihydroxyacetone phosphate + Hydrogen Ion => NAD + Glycerol 3-phosphate; enzyme: Glycerol-3-phosphate dehydrogenase [NAD(+)], cytoplasmic (GPD1)
2. Anteisotridecanoyl-CoA + Glycerol 3-phosphate => Coenzyme A + LPA(a-13:0/0:0); enzyme: Glycerol-3-phosphate acyltransferase 1, mitochondrial (GPAM)
3. Anteisopentadecanoyl-CoA + LPA(a-13:0/0:0) => Coenzyme A + PA(a-13:0/a-15:0); enzyme: 1-acyl-sn-glycerol-3-phosphate acyltransferase epsilon (AGPAT5)
4. Cytidine triphosphate + PA(a-13:0/a-15:0) => CDP-DG(a-13:0/a-15:0) + Pyrophosphate; enzyme: Phosphatidate cytidylyltransferase 2 (CDS2); EC 2.7.7.41
5. CDP-DG(a-13:0/a-15:0) + Glycerol 3-phosphate => Cytidine monophosphate + PGP(a-13:0/a-15:0); enzyme: CDP-diacylglycerol--glycerol-3-phosphate 3-phosphatidyltransferase, mitochondrial (PGS1); EC 2.7.8.5
6. Water + PGP(a-13:0/a-15:0) => PG(a-13:0/a-15:0) + Phosphate; enzyme: Phosphatidylglycerophosphatase and protein-tyrosine phosphatase 1 (PTPMT1)
7. PG(a-13:0/a-15:0) + CDP-DG(18:2(9Z,11Z)/a-25:0) => Cytidine monophosphate + CL(a-13:0/a-15:0/18:2(9Z,11Z)/a-25:0); enzyme: Cardiolipin synthase (CRLS1)

Linked pathways
Glycolysis via Dihydroxyacetone phosphate

Proteins
Phosphatidate cytidylyltransferase 2 (CDS2, O95674); Cardiolipin synthase (CRLS1, Q9UJA2); CDP-diacylglycerol--glycerol-3-phosphate 3-phosphatidyltransferase, mitochondrial (PGS1, Q32NB8); Glycerol-3-phosphate acyltransferase 1, mitochondrial (GPAM, Q9HCL2); Glycerol-3-phosphate dehydrogenase [NAD(+)], cytoplasmic (GPD1, P21695); Phosphatidylglycerophosphatase and protein-tyrosine phosphatase 1 (PTPMT1, Q8WUK0); 1-acyl-sn-glycerol-3-phosphate acyltransferase epsilon (AGPAT5, Q9NUQ2)

Metabolites
Anteisopentadecanoyl-CoA; Anteisotridecanoyl-CoA; CDP-DG(18:2(9Z,11Z)/a-25:0); CDP-DG(a-13:0/a-15:0); CL(a-13:0/a-15:0/18:2(9Z,11Z)/a-25:0); Coenzyme A; Cytidine monophosphate; Cytidine triphosphate; Dihydroxyacetone phosphate; Glycerol 3-phosphate; Hydrogen Ion; LPA(a-13:0/0:0); NAD; NADH; PA(a-13:0/a-15:0); PG(a-13:0/a-15:0); PGP(a-13:0/a-15:0); Phosphate; Pyrophosphate; Water

References
PMID 16678169, PMID 21173190, PMID 22409430, PMID 18238778, PMID 16460752, PMID 24549054, PMID 7772607, PMID 14702039, PMID 17974005